Cardiolipin Biosynthesis CL(16:0/18:3(6Z,9Z,12Z)/20:0/22:0) (SMP0081163, PW082179)

Organism: Arabidopsis thaliana
Category: Metabolite Pathway / Metabolic

Reactions and transport:
1. NADH + Dihydroxyacetone phosphate + Hydrogen Ion => NAD + Glycerol 3-phosphate; catalyst: Glycerol-3-phosphate dehydrogenase [NAD(+)], chloroplastic (DHAPRD)
2. Palmityl-CoA + Glycerol 3-phosphate => Coenzyme A + LPA(16:0/0:0); catalyst: glycerol-3-phosphate acyltransferase 1 (GPAT1)
3. LPA(16:0/0:0) + gamma-Linolenoyl-CoA => PA(16:0/18:3(6Z,9Z,12Z)) + Coenzyme A; catalyst: 1-acyl-sn-glycerol-3-phosphate acyltransferase 3 (LPAT3)
4. Transport: PA(16:0/18:3(6Z,9Z,12Z)) [Mitochondrial Outer Membrane] => PA(16:0/18:3(6Z,9Z,12Z)) [Mitochondrial Inner Membrane]
5. PA(16:0/18:3(6Z,9Z,12Z)) + Cytidine triphosphate => CDP-DG(16:0/18:3(6Z,9Z,12Z)) + Pyrophosphate; catalyst: Phosphatidate cytidylyltransferase 1 (CDS1); EC 2.7.7.41
6. CDP-DG(16:0/18:3(6Z,9Z,12Z)) + Glycerol 3-phosphate => Cytidine monophosphate + PGP(16:0/18:3(6Z,9Z,12Z)); catalyst: CDP-diacylglycerol--glycerol-3-phosphate 3-phosphatidyltransferase 1, chloroplastic (PGP1); EC 2.7.8.5
7. Water + PGP(16:0/18:3(6Z,9Z,12Z)) => PG(16:0/18:3(6Z,9Z,12Z)) + Phosphate; catalyst: Putative dual specificity protein phosphatase DSP8 (AT2G35680)
8. PG(16:0/18:3(6Z,9Z,12Z)) + CDP-DG(20:0/22:0) => Cytidine monophosphate + CL(16:0/18:3(6Z,9Z,12Z)/20:0/22:0); catalyst: Cardiolipin synthase (CMP-forming), mitochondrial (CLS)

Linked pathways:
Glycolysis via Dihydroxyacetone phosphate

Proteins:
Cardiolipin synthase (CMP-forming), mitochondrial (CLS, Q93YW7); Phosphatidate cytidylyltransferase 1 (CDS1, O04928); 1-acyl-sn-glycerol-3-phosphate acyltransferase 3 (LPAT3, Q9SYC8); Putative dual specificity protein phosphatase DSP8 (AT2G35680, Q9ZQP1); glycerol-3-phosphate acyltransferase 1 (GPAT1, Q9SHJ5); CDP-diacylglycerol--glycerol-3-phosphate 3-phosphatidyltransferase 1, chloroplastic (PGP1, O80952); Glycerol-3-phosphate dehydrogenase [NAD(+)] 1, chloroplastic (DHAPRD, Q9SCX9)

Metabolites:
CDP-DG(16:0/18:3(6Z,9Z,12Z)); CDP-DG(20:0/22:0); CL(16:0/18:3(6Z,9Z,12Z)/20:0/22:0); Coenzyme A; Cytidine monophosphate; Cytidine triphosphate; Dihydroxyacetone phosphate; Glycerol 3-phosphate; Hydrogen Ion; LPA(16:0/0:0); NAD; NADH; PA(16:0/18:3(6Z,9Z,12Z)); PG(16:0/18:3(6Z,9Z,12Z)); PGP(16:0/18:3(6Z,9Z,12Z)); Palmityl-CoA; Phosphate; Pyrophosphate; Water; gamma-Linolenoyl-CoA

Description:
Cardiolipin (CL) is an important component of the inner mitochondrial membrane, and it is essential for the optimal function of numerous enzymes that are involved in mitochondrial energy metabolism (Wikipedia). Cardiolipin biosynthesis occurs mainly in the mitochondria. All membrane-localized enzymes are coloured dark green in the image. First, dihydroxyacetone phosphate (or glycerone phosphate) from glycolysis is used by the chloroplastic enzyme glycerol-3-phosphate dehydrogenase [NAD(+)] to synthesize sn-glycerol 3-phosphate. Second, the mitochondrial enzyme glycerol-3-phosphate acyltransferase esterifies an acyl-group to the sn-1 position of sn-glycerol 3-phosphate to form 1-acyl-sn-glycerol 3-phosphate (lysophosphatidic acid or LPA). Third, the enzyme 1-acyl-sn-glycerol-3-phosphate acyltransferase converts LPA into phosphatidic acid (PA or 1,2-diacyl-sn-glycerol 3-phosphate) by esterifying an acyl-group to the sn-2 position of the glycerol backbone. PA is then transferred to the inner mitochondrial membrane to continue cardiolipin synthesis. Fourth, magnesium-dependent phosphatidate cytidylyltransferase catalyzes the conversion of PA into CDP-diacylglycerol. Fifth, CDP-diacylglycerol--glycerol-3-phosphate 3-phosphatidyltransferase synthesizes phosphatidylglycerophosphate (PGP). Sixth, phosphatidylglycerophosphatase and protein-tyrosine phosphatase dephosphorylates PGP to form phosphatidylglycerol (PG). Last, cardiolipin synthase catalyzes the synthesis of cardiolipin by transferring a phosphatidyl group from a second CDP-diacylglycerol to PG. It requires a divalent metal cation cofactor.

References:
PMID 22409430, PMID 22303259, PMID 9628582, PMID 27862469, PMID 14593172, PMID 12897259, PMID 11130712, PMID 14993207, PMID 9085581, PMID 12068104, PMID 10617197